One subsystem of AGORA2 Escherichia coli KTE224, a genome-scale metabolic model of Escherichia coli KTE224, version 2.01: 4 reactions and 8 genes.

reaction | equation | compartment | EC | gene rule | PMID
Diphosphomevalonate Decarboxylase, Cytosol | (R)-5-Diphosphomevalonate + ATP → ADP + CO2 + Isopentenyl diphosphate + phosphate | cytosol | - | WP_000137670.1 | -
Isopentenyl-Diphosphate D-Isomerase | Isopentenyl diphosphate ⇌ Dimethylallyl diphosphate | cytosol | 5.3.3.2 | WP_001192798.1 or A17M_RS05520 | -
(2E,6E)-farnesyl-diphosphate diphosphate-lyase(alpha-farnesene-forming) | Farnesyl diphosphate ⇌ alpha-Farnesene + Diphosphate | cytosol | - | A17M_RS08200 or WP_001297933.1 | -
Mevalonate Kinase (ATP) Cytosol | ATP + (R)-mevalonate → (R)-5-phosphonatomevalonate(3-) + ADP + H+ | cytosol | - | WP_001219314.1 or A17M_RS06145 or WP_000559088.1 | -

Genes: WP_000137670.1, A17M_RS08200, WP_001297933.1, WP_001192798.1, A17M_RS05520, WP_001219314.1, A17M_RS06145, WP_000559088.1

Subsystem: Squalene and cholesterol synthesis